Biotin metabolism in Enterobacter aerogenes KCTC 2190
Subsystem of AGORA2 Enterobacter aerogenes KCTC 2190, a genome-scale metabolic model of Enterobacter aerogenes KCTC 2190, version 2.01. It holds 19 reactions and 11 genes.

- L-alanine + H+ + Pimeloyl-CoA <=> 8-Amino-7-oxononanoate + CO2 + CoA in the cytosol. 8-amino-7-oxononanoate synthase (EC 2.3.1.47), no gene assigned.
- 8-Amino-7-oxononanoate + S-Adenosyl-L-methionine <=> S-Adenosyl-4-methylthio-2-oxobutanoate + 7,8-Diaminononanoate in the cytosol. adenosylmethionine-8-amino-7-oxononanoate transaminase (EC 2.6.1.62), encoded by 1028307.3.2886.peg.
- ATP + CO2 + 7,8-Diaminononanoate => ADP + Dethiobiotin + 3 H+ + phosphate in the cytosol. dethiobiotin synthase (EC 6.3.3.3), encoded by 1028307.3.2890.peg.
- S-Adenosyl-L-methionine + Dethiobiotin + Sulfur => Biotin + 5-Deoxyadenosine + H+ + L-methionine in the cytosol. Biotin synthase (EC 2.8.1.6), encoded by 1028307.3.2887.peg.
- L-alanine + H+ + Pimeloyl-ACP <=> 8-Amino-7-oxononanoate + acyl carrier protein + CO2 in the cytosol. 8-amino-7-oxononanoate synthase (pimeloyl-ACP) (EC 2.3.1.47), encoded by 1028307.3.peg.2888.
- d-biotin d-sulfoxide + H+ + NADH => Biotin + H2O + NAD+ in the cytosol. Biotin sulfoxide reductase (EC 1.-.-.-), encoded by g.55.peg.629.
- d-biotin d-sulfoxide + H+ + NADPH => Biotin + H2O + NADP+ in the cytosol. Biotin sulfoxide reductase (EC 1.-.-.-), encoded by g.55.peg.629.
- Holocarboxylase (biotin covalent bound to Lys residue of apoC) + ATP + Bicarbonate => ADP + Carboxybiotin-carboxyl-carrier protein + H+ + phosphate in the cytosol. biotin-carboxyl-carrier-protein:carbon-dioxide ligase (ADP-forming), encoded by g.55.peg.458 and g.55.peg.4451 and unknown gene and g.55.peg.4275.
- Biocytin + H2O => Biotin + L-lysine in the cytosol. Biotinidase (Biotin) (EC 3.5.1.12), encoded by g.55.peg.818 or g.55.peg.4428.
- S-Adenosyl-L-methionine + Malonyl-CoA => S-Adenosyl-L-homocysteine + Malonyl-CoA methyl ester in the cytosol. Malonyl-CoA methyltransferase BioC (EC 2.1.1.197), no gene assigned.
- H+ + Malonyl-[acyl-carrier protein] + Malonyl-CoA methyl ester => 3-ketoglutaryl-ACP methyl ester + CO2 + CoA in the cytosol. Malonyl-CoA condensation catalyzed by FabH, no gene assigned.
- 3-ketoglutaryl-ACP methyl ester + H+ + NADPH => 3-hydroxyglutaryl-ACP methyl ester + NADP+ in the cytosol. 3-ketoacyl-ACP-reductase (FabG), no gene assigned.
- 3-hydroxyglutaryl-ACP methyl ester => Enoylglutaryl-ACP methyl ester + H2O in the cytosol. 3-hydroxyacyl-ACP-dehydratase (FabZ), no gene assigned.
- Enoylglutaryl-ACP methyl ester + H+ + NADPH => Glutaryl-ACP methyl ester + NADP+ in the cytosol. Enoyl-ACP-reductase (FabI), no gene assigned.
- Glutaryl-ACP methyl ester + H+ + Malonyl-[acyl-carrier protein] => 3-ketopimeloyl-ACP methyl ester + acyl carrier protein + CO2 in the cytosol. Glutaryl-ACP condensation catalyzed by FabB or FabF, no gene assigned.
- 3-ketopimeloyl-ACP methyl ester + H+ + NADPH => 3-hydroxypimeloyl-ACP methyl ester + NADP+ in the cytosol. 3-ketoacyl-ACP-reductase (FabG), no gene assigned.
- 3-hydroxypimeloyl-ACP methyl ester => Enoylpimeloyl-ACP methyl ester + H2O in the cytosol. 3-hydroxyacyl-ACP-dehydratase (FabZ), no gene assigned.
- Enoylpimeloyl-ACP methyl ester + H+ + NADPH => NADP+ + Pimeloyl-ACP methyl ester in the cytosol. Enoyl-ACP-reductase (FabI), no gene assigned.
- H2O + Pimeloyl-ACP methyl ester => H+ + methanol + Pimeloyl-ACP in the cytosol. Cleavage of ester from pimeloyl-ACP methyl ester (BioH) (EC 3.1.1.85), encoded by 1028307.3.1062_4.peg.

Genes: 1028307.3.2886.peg, 1028307.3.peg.2888, g.55.peg.629, g.55.peg.458, g.55.peg.4451, g.55.peg.4275, g.55.peg.818, g.55.peg.4428, 1028307.3.2887.peg, 1028307.3.2890.peg, 1028307.3.1062_4.peg